One subsystem of SRR9222184.asm1 (Gibbons-Lab/2021_microbiome_course_data), a genome-scale metabolic model of an organism or community that the file does not name: 8 reactions and 1 gene.
The model file names no subsystems; reactions are grouped by the subsystem or pathway that their identifiers have in BiGG, VMH, KEGG or MetaCyc, so a group may be only a fragment of its pathway.

- H2O + NADH => (R)-NADHX in the cytosol. NADH hydratase, encoded by k79_118_85 (can also be spontaneous).
- Adenosine 5'-(3-{5-[(2S)-5-carbamoyl-2-hydroxy-3,4-dihydropyridin-1-yl]-5-deoxy-?-D-ribofuranosyl} dihydrogen diphosphate) <=> (R)-NADHX in the cytosol. NADHX epimerase, no gene assigned.
- H2O + NADH => Adenosine 5'-(3-{5-[(2S)-5-carbamoyl-2-hydroxy-3,4-dihydropyridin-1-yl]-5-deoxy-?-D-ribofuranosyl} dihydrogen diphosphate) in the cytosol. NADH hydratase, encoded by k79_118_85 (can also be spontaneous).
- ADP + Adenosine 5'-(3-{5-[(2S)-5-carbamoyl-2-hydroxy-3,4-dihydropyridin-1-yl]-5-deoxy-?-D-ribofuranosyl} dihydrogen diphosphate) => AMP + H+ + NADH + Phosphate in the cytosol. NADHX dehydratase, no gene assigned.
- H2O + NADPH => (R)-NADPHX in the cytosol. NADPH hydratase, encoded by k79_118_85 (can also be spontaneous).
- (R)-NADPHX <=> (S)-NADPHX in the cytosol. NADPHX epimerase, no gene assigned.
- ADP + (S)-NADPHX => AMP + H+ + NADPH + Phosphate in the cytosol. NADPHX dehydratase, no gene assigned.
- H2O + NADPH => (S)-NADPHX in the cytosol. NADPH hydratase, encoded by k79_118_85 (can also be spontaneous).

Subsystem: Metabolite Repair